pyrimidine deoxyribonucleotide phosphorylation in an organism or community that the file does not name
Subsystem of Generated by homology with MetaCyc database (JunGeng/Microbiota-D3), a genome-scale metabolic model of an organism or community that the file does not name. It holds 3 reactions and 2 genes.

- ATP + dTDP => ADP + dTTP in the system. dTDP kinase (EC 2.7.4.6), encoded by WP_022037026.1. Rhea 27683; KEGG R02093.
- ATP + dCMP => ADP + dCDP in the system. dCMP kinase (EC 2.7.4.25, 2.7.4.14, 2.7.4.13), encoded by WP_024854862.1. Rhea 25095; KEGG R01665.
- ATP + dCDP => ADP + dCTP in the system. dCDP kinase (EC 2.7.4.6), encoded by WP_022037026.1. Rhea 27679; KEGG R02326.

Genes: WP_022037026.1, WP_024854862.1